Glycolysis / Gluconeogenesis in Roseburia intestinalis
Subsystem of Roseburia_intestinalis (ChildrenGutMicrobialGEMs), a genome-scale metabolic model of Roseburia intestinalis. It holds 14 reactions.

- 2-Phospho-D-glycerate <-> H2O + Phosphoenolpyruvate in the cytosol. 2-Phospho-D-glycerate hydro-lyase (EC 4.2.1.11), no gene assigned. KEGG R00658.
- ATP + Pyruvate <-> ADP + Phosphoenolpyruvate in the cytosol. ATP:pyruvate O2-phosphotransferase (EC 2.7.1.40), no gene assigned. KEGG R00200.
- D-Glucose <-> beta-D-Glucose in the cytosol. alpha-D-Glucose 1-epimerase (EC 5.1.3.3), no gene assigned. KEGG R01602.
- ATP + beta-D-Glucose <-> ADP + beta-D-Glucose 6-phosphate in the cytosol. ATP:D-glucose 6-phosphotransferase (EC 2.7.1.1), no gene assigned. KEGG R01600.
- beta-D-Glucose 6-phosphate <-> D-fructose-6-phosphate in the cytosol. beta-D-Glucose 6-phosphate ketol-isomerase (EC 5.3.1.9), no gene assigned. KEGG R03321.
- D-glucose-6-phosphate <-> beta-D-Glucose 6-phosphate in the cytosol. alpha-D-Glucose 6-phosphate ketol-isomerase (EC 5.1.3.15), no gene assigned. KEGG R02739.
- NAD + L-Lactate <-> H+ + NADH + Pyruvate in the cytosol. (S)-Lactate:NAD+ oxidoreductase (EC 1.1.1.27), no gene assigned. KEGG R00703.
- H+ + Pyruvate + TPP -> CO2 + 2-Hydroxyethyl-ThPP in the cytosol. pyruvate:thiamin diphosphate acetaldehydetransferase (EC 1.2.4.1), no gene assigned. KEGG R00014.
- NAD + Phosphate + Glyceraldehyde3-phosphate <-> NADH + 1,3-Bisphospho-D-glycerate in the cytosol. D-Glyceraldehyde-3-phosphate:NAD+ oxidoreductase(phosphorylating) (EC 1.2.1.12), no gene assigned. KEGG R01061.
- H+ + ATP + 3-Phosphoglycerate <-> ADP + 1,3-Bisphospho-D-glycerate in the cytosol. ATP:3-phospho-D-glycerate 1-phosphotransferase (EC 2.7.2.3), no gene assigned. KEGG R01512.
- NAD + Ethanol <-> Acetaldehyde + H+ + NADH in the cytosol. Ethanol:NAD+ oxidoreductase (EC 1.1.1.1), no gene assigned. KEGG R00754.
- 2-Phospho-D-glycerate <-> 3-Phosphoglycerate in the cytosol. 2-Phospho-D-glycerate 2,3-phosphomutase (EC 5.4.2.1), no gene assigned. KEGG R01518.
- H+ + ATP + Oxaloacetate -> ADP + CO2 + Phosphoenolpyruvate in the cytosol. ATP:oxaloacetate carboxy-lyase (transphosphorylating) (EC 4.1.1.49), no gene assigned. KEGG R00341.
- Glyceraldehyde3-phosphate <-> Glycerone-phosphate in the cytosol. D-Glyceraldehyde-3-phosphate ketol-isomerase (EC 5.3.1.1), no gene assigned. KEGG R01015.